Reactions with no subsystem in Robiginitalea biformata (strain ATCC BAA-864 / HTCC2501 / KCTC 12146) (part 4 of 5)
Subsystem of Path2Models BMID000000140934, a genome-scale metabolic model of Robiginitalea biformata (strain ATCC BAA-864 / HTCC2501 / KCTC 12146). It holds 769 reactions and 405 genes.

461. MNXR37809_i, EC 1.13.11.11, 1.13.11.52
   2 H(+) + dioxygen + L-tryptophan zwitterion ⇌ N-formylkynurenine  (intracellular)
   Genes: MetaCyc_GH7G_921_MONOMER

462. MNXR37029_i, EC 3.5.1.9
   H2O + N-formylkynurenine ⇌ 3 H(+) + L-kynurenine zwitterion + formate  (intracellular)
   Genes: MetaCyc_GH7G_625_MONOMER

463. glycinamide ribonucleotide transformylase, EC 2.1.2.-
   H(+) + N(2)-formyl-N(1)-(5-phospho-D-ribosyl)glycinamide(2-) + ADP + phosphate ⇌ ATP + formate + N(1)-(5-phospho-D-ribosyl)glycinamide(1-)  (intracellular)
   Genes: MetaCyc_GH7G_856_MONOMER

464. Formyl-L-methionyl peptide amidohydrolase, EC 3.5.1.88
   H2O + formyl-L-methionyl peptide ⇌ H(+) + formate + methionyl peptide  (intracellular)
   Genes: MetaCyc_GH7G_1649_MONOMER

465. MNXR63351_i
   2 H(+) + H2O + dioxygen + 4-Imidazolone-5-propanoate ⇌ NH4(+) + formate + 4-oxoglutaramate  (intracellular)

466. MNXR22864_i
   H2O + formyl-isoglutamine ⇌ formate + L-isoglutamine  (intracellular)

467. GTP 7,8-8,9-dihydrolase, EC 3.5.4.16
   H2O + GTP ⇌ H(+) + formate + 7,8-dihydroneopterin 3'-triphosphate(4-)  (intracellular)
   Genes: MetaCyc_GH7G_261_MONOMER or MetaCyc_GH7G_1449_MONOMER or MetaCyc_GH7G_2428_MONOMER or MetaCyc_GH7G_3150_MONOMER or MetaCyc_GH7G_3151_MONOMER

468. MNXR49238_i, EC 1.4.5.-
   NH4(+) + pyruvate + an electron-transfer-related quinol ⇌ D-alanine zwitterion + H2O + an electron-transfer-related quinone  (intracellular)

469. MNXR49244_i, EC 1.1.5.-
   pyruvate + an electron-transfer-related quinol ⇌ an electron-transfer-related quinone + (R)-lactate  (intracellular)

470. MNXR62325_i, EC 1.4.5.1
   H2O + an electron-transfer-related quinone + a D-amino acid ⇌ NH4(+) + a 2-oxocarboxylate + an electron-transfer-related quinol  (intracellular)
   Genes: MetaCyc_GH7G_1722_MONOMER

471. MNXR37222_i, EC 2.5.1.61
   4 H(+) + H2O + 4 porphobilinogen(1-) ⇌ 4 H(+) + 4 NH4(+) + hydroxymethylbilane  (intracellular)
   Genes: MetaCyc_GH7G_550_MONOMER

472. MNXR32575_i, EC 4.2.1.75
   H2O + uroporphyrinogen III(8-) ⇌ hydroxymethylbilane  (intracellular)
   Genes: MetaCyc_GH7G_549_MONOMER or MetaCyc_GH7G_1020_MONOMER

473. MNXR61471_i, EC 1.7.2.2
   7 H(+) + nitrite + 6 a reduced c-type cytochrome ⇌ NH4(+) + 2 H2O + 6 ferricytochrome c  (intracellular)

474. MNXR63083_i, EC 1.7.2.-
   3 H(+) + a reduced c-type cytochrome + nitric oxide ⇌ ferricytochrome c + hydroxylamine  (intracellular)

475. MNXR62554_i, EC 1.7.2.4
   H2O + 2 ferricytochrome c + dinitrogen ⇌ 2 H(+) + 2 a reduced c-type cytochrome + dinitrogen oxide  (intracellular)
   Genes: MetaCyc_GH7G_439_MONOMER

476. MNXR62051_i, EC 1.7.2.1
   H2O + nitric oxide + ferricytochrome c ⇌ 2 H(+) + nitrite + a reduced c-type cytochrome  (intracellular)

477. MNXR62050_i, EC 1.7.2.5
   H2O + 2 ferricytochrome c + dinitrogen oxide ⇌ 2 H(+) + 2 a reduced c-type cytochrome + 2 nitric oxide  (intracellular)

478. MNXR61914_i, EC 1.9.3.1
   2 H2O + 4 ferricytochrome c ⇌ 4 a reduced c-type cytochrome + dioxygen  (intracellular)
   Genes: MetaCyc_GH7G_56_MONOMER or MetaCyc_GH7G_76_MONOMER or MetaCyc_GH7G_77_MONOMER or MetaCyc_GH7G_174_MONOMER or MetaCyc_GH7G_176_MONOMER

479. superoxide:superoxide oxidoreductase, EC 1.15.1.1
   2 H(+) + 2 superoxide ⇌ hydrogen peroxide + dioxygen  (intracellular)
   Genes: MetaCyc_GH7G_851_MONOMER or MetaCyc_GH7G_2712_MONOMER

480. 2-oxoglutarate:oxygen oxidoreductase (decarboxylating, ethylene-forming), EC 1.13.12.19
   2 H(+) + 2-oxoglutarate + dioxygen ⇌ 3 CO(2) + H2O + ethene  (intracellular)

481. MNXR9564_i, EC 1.14.11.34
   H(+) + N(omega)-hydroxyarginine + CO(2) + succinate(2-) ⇌ 2-oxoglutarate + dioxygen + L-argininium(1+)  (intracellular)

482. MNXR22215_i
   2 Fe(2+) + 2 dioxygen ⇌ 2 Fe(3+) + 2 superoxide  (intracellular)

483. MNXR62621_i
   H(+) + Fe(2+) + hydrogen peroxide ⇌ Fe(3+) + H2O + hydroxyl  (intracellular)

484. MNXR62372_i
   H(+) + 8-oxo-dGTP ⇌ dGTP(3-) + hydroxyl  (intracellular)

485. MNXR62371_i
   H(+) + 8-oxo-GTP ⇌ GTP + hydroxyl  (intracellular)

486. MNXR24112_i, EC 1.2.4.1
   H(+) + pyruvate + a [pyruvate dehydrogenase E2 protein] N6-lipoyl-L-lysine ⇌ CO(2) + a [pyruvate dehydrogenase E2 protein] N6-S-acetyldihydrolipoyl-L-lysine  (intracellular)
   Genes: MetaCyc_GH7G_1286_MONOMER or MetaCyc_GH7G_2215_MONOMER or MetaCyc_GH7G_2291_MONOMER or MetaCyc_GH7G_3234_MONOMER

487. MNXR62612_i
   Thiamine diphosphate + a [pyruvate dehydrogenase E2 protein] N6-S-acetyldihydrolipoyl-L-lysine ⇌ a [pyruvate dehydrogenase E2 protein] N6-lipoyl-L-lysine + 2-Hydroxyethyl-ThPP  (intracellular)
   Genes: MetaCyc_GH7G_1286_MONOMER or MetaCyc_GH7G_2215_MONOMER or MetaCyc_GH7G_2291_MONOMER or MetaCyc_GH7G_3234_MONOMER

488. 2-Acetolactate pyruvate-lyase (carboxylating), EC 2.2.1.6
   pyruvate + 2-Hydroxyethyl-ThPP ⇌ H(+) + 2-acetyllactate + Thiamine diphosphate  (intracellular)
   Genes: RB2501_14419 or RB2501_14424

489. MNXR62871_i, EC 4.1.1.-
   H(+) + 3-oxo monocarboxylic acid ⇌ CO(2) + methyl ketone  (intracellular)

490. MNXR63219_i
   H(+) + a 2(R)-hydroperoxy fatty acid ⇌ CO(2) + H2O + fatty aldehyde  (intracellular)

491. MNXR62553_i, EC 1.7.5.2
   H2O + dinitrogen oxide + a menaquinone ⇌ 2 nitric oxide + a menaquinol  (intracellular)

492. MNXR52426_i, EC 1.7.5.1
   2 H(+) + nitrite + H2O + a menaquinone ⇌ 2 H(+) + nitrate + a menaquinol  (intracellular)
   Genes: MetaCyc_GH7G_1248_MONOMER

493. MNXR63934_i, EC 1.3.5.3
   protoporphyrinogen(2-) + 3 a menaquinone ⇌ 3 a menaquinol + Protoporphyrin  (intracellular)

494. MNXR52452_i, EC 1.1.5.4
   a menaquinol + oxaloacetate ⇌ a menaquinone + (S)-malate  (intracellular)

495. MNXR52112_i, EC 1.3.5.4
   succinate(2-) + a menaquinone ⇌ a menaquinol + fumarate(2-)  (intracellular)
   Genes: MetaCyc_GH7G_622_MONOMER

496. MNXR22505_i, EC 4.3.2.1
   L-canavanine + fumarate(2-) ⇌ canavaninosuccinate  (intracellular)
   Genes: MetaCyc_GH7G_1083_MONOMER or MetaCyc_GH7G_1084_MONOMER

497. MNXR37177_i, EC 1.1.5.4
   a quinone + (S)-malate ⇌ a quinol + oxaloacetate  (intracellular)
   Genes: MetaCyc_GH7G_1441_MONOMER

498. MNXR64180_i, EC 1.1.5.8
   a quinone + shikimate ⇌ a quinol + 3-Dehydroshikimate  (intracellular)
   Genes: MetaCyc_GH7G_735_MONOMER

499. quinate:quinone 3-oxidoreductase, EC 1.1.5.8
   a quinone + (-)-quinate ⇌ a quinol + (-)-3-dehydroquinate  (intracellular)
   Genes: MetaCyc_GH7G_735_MONOMER

500. MNXR62049_i, EC 1.9.6.1
   nitrite + ferricytochrome ⇌ nitrate + ferrocytochrome  (intracellular)
   Genes: MetaCyc_GH7G_1248_MONOMER

501. MNXR22557_i
   pyruvate + hydroxylamine ⇌ H2O + pyruvate oxime  (intracellular)

502. MNXR24226_i
   H(+) + NH4(+) ⇌ NH4(+)  (intracellular)

503. UDP-N-acetylmuramoyl-L-alanyl-D-glutamyl-6-carboxy-L-lysyl-D-alanyl-D-alanine carboxypeptidase, EC 3.4.17.8
   D-alanine zwitterion + UDP-N-acetylmuramoyl-L-alanyl-D-glutamyl-meso-2,6-diaminoheptanedioate-D-alanine(4-) ⇌ UDP-N-acetylmuramoyl-L-alanyl-D-glutamyl-6-carboxy-L-lysyl-D-alanyl-D-alanine + H2O  (intracellular)
   Genes: MetaCyc_GH7G_3107_MONOMER or MetaCyc_GH7G_3214_MONOMER

504. MNXR62269_i, EC 2.7.8.-
   UDP-N-acetylmuramoyl-L-alanyl-D-glutamyl-6-carboxy-L-lysyl-D-alanyl-D-alanine + trans,octacis-decaprenyl phosphate ⇌ N-acetylmuramoyl-pentapeptide-diphospho-decaprenol + UMP(2-)  (intracellular)
   Genes: MetaCyc_GH7G_3171_MONOMER

505. MNXR62270_i, EC 2.4.1.227
   H(+) + N-acetylglucosamine--N-acetylmuramyl-(pentapeptide) pyrophosphoryl-decaprenol + UDP ⇌ N-acetylmuramoyl-pentapeptide-diphospho-decaprenol + UDP-N-acetyl-alpha-D-glucosamine(2-)  (intracellular)
   Genes: MetaCyc_GH7G_3168_MONOMER

506. MNXR61538_i, EC 2.4.1.150
   H(+) + UDP + N-acetyl-β-D-glucosaminyl-1,6-β-D-galactosyl-1,4-N-acetyl-D-glucosaminyl-[glycoprotein] ⇌ UDP-N-acetyl-alpha-D-glucosamine(2-) + β-D-galactosyl-1,4-N-acetyl-β-D-glucosaminyl-[glycoprotein]  (intracellular)
   Genes: MetaCyc_GH7G_3168_MONOMER

507. RXN-14025
   UMP(2-) + H2O ⇌ uridine + phosphate  (intracellular)
   Genes: MetaCyc_GH7G_2560_MONOMER or MetaCyc_GH7G_2561_MONOMER

508. MNXR6175_i, EC 3.2.2.3
   H2O + uridine ⇌ uracil + aldehydo-D-ribose  (intracellular)

509. MNXR22786_i
   H(+) + ribose-1-arsenate + dihydrolipoate ⇌ lipoate + aldehydo-D-ribose + arsenite(1-)  (intracellular)
   Genes: MetaCyc_GH7G_2472_MONOMER

510. MNXR5507_i, EC 3.2.2.-
   H2O + cytidine ⇌ aldehydo-D-ribose + cytosine  (intracellular)

511. MNXR20082_i, EC 3.2.2.7
   H2O + adenosine ⇌ adenine + aldehydo-D-ribose  (intracellular)

512. MNXR24255_i
   beta-D-ribose ⇌ aldehydo-D-ribose  (intracellular)

513. MNXR21687_i, EC 2.4.2.1
   5'-deoxy-5'-fluoroadenosine + phosphate ⇌ 5-fluoro-5-deoxy-D-ribose-1-phosphate + adenine  (intracellular)
   Genes: MetaCyc_GH7G_1102_MONOMER

514. MNXR21688_i, EC 5.3.1.-
   5-fluoro-5-deoxy-D-ribose-1-phosphate ⇌ 5-fluoro-5-deoxy-d-ribulose-1-phosphate  (intracellular)

515. MNXR21689_i
   fluoroacetaldehyde + glycerone phosphate ⇌ 5-fluoro-5-deoxy-d-ribulose-1-phosphate  (intracellular)

516. MNXR21667_i, EC 2.4.2.1
   5'-chloro-5'-deoxyadenosine + phosphate ⇌ 5-chloro-5-deoxyribose 1-phosphate + adenine  (intracellular)
   Genes: MetaCyc_GH7G_1102_MONOMER

517. MNXR24120_i, EC 2.4.99.17
   2 H(+) + an epoxyqueuosine34 in tRNA + adenine + L-methionine zwitterion ⇌ a 7-aminomethyl-7-deazaguanosine34 in tRNA + S-adenosyl-L-methionine  (intracellular)
   Genes: MetaCyc_GH7G_3196_MONOMER

518. MNXR63854_i, EC 2.4.2.29
   7-ammoniomethyl-7-deazaguanine + a guanine34 in tRNA ⇌ a 7-aminomethyl-7-deazaguanosine34 in tRNA + guanine  (intracellular)
   Genes: MetaCyc_GH7G_1823_MONOMER

519. MNXR24845_i, EC 2.1.1.33
   S-adenosyl-L-homocysteine + N7-methylguanine46 in tRNA ⇌ guanine46 in tRNA + S-adenosyl-L-methionine  (intracellular)
   Genes: MetaCyc_GH7G_1033_MONOMER

520. MNXR49698_i, EC 2.1.1.-
   S-adenosyl-L-homocysteine + a methylated methyl acceptor ⇌ S-adenosyl-L-methionine + a demethylated methyl acceptor  (intracellular)

521. MNXR56999_i, EC 2.1.1.34
   H(+) + a 2'-O-methylguanosine18 in tRNA + S-adenosyl-L-homocysteine ⇌ S-adenosyl-L-methionine + a guanosine18 in tRNA  (intracellular)
   Genes: MetaCyc_GH7G_2623_MONOMER

522. MNXR57541_i, EC 2.1.1.221
   H(+) + S-adenosyl-L-homocysteine + N1-methylguanine9 in tRNA ⇌ guanine9 in tRNA + S-adenosyl-L-methionine  (intracellular)
   Genes: MetaCyc_GH7G_2580_MONOMER or MetaCyc_GH7G_2581_MONOMER

523. MNXR57540_i, EC 2.1.1.228
   H(+) + S-adenosyl-L-homocysteine + N1-methylguanine37 in tRNA ⇌ guanine37 in tRNA + S-adenosyl-L-methionine  (intracellular)
   Genes: MetaCyc_GH7G_2580_MONOMER or MetaCyc_GH7G_2581_MONOMER

524. S-adenosyl-L-methionine:fluoride adenosyltransferase, EC 2.5.1.63
   5'-deoxy-5'-fluoroadenosine + L-methionine zwitterion ⇌ S-adenosyl-L-methionine + fluoride  (intracellular)

525. MNXR24277_i
   S-adenosyl-L-homocysteine + a methylated ribosomal protein L11 ⇌ S-adenosyl-L-methionine + a non-methylated ribosomal protein L11  (intracellular)
   Genes: MetaCyc_GH7G_1474_MONOMER

526. MNXR19361_i, EC 2.1.1.77
   H(+) + S-adenosyl-L-homocysteine + a protein L-β-isoaspartate α-methyl ester ⇌ S-adenosyl-L-methionine + a [protein]-L-β-isoaspartate  (intracellular)
   Genes: MetaCyc_GH7G_2319_MONOMER or MetaCyc_GH7G_2537_MONOMER

527. MNXR24028_i, EC 1.20.4.1
   H2O + arsenite(1-) + an oxidized glutaredoxin ⇌ a reduced glutaredoxin + arsenate(2-)  (intracellular)
   Genes: MetaCyc_GH7G_2472_MONOMER

528. MNXR37677_i, EC 2.4.2.1
   purine ribonucleoside + arsenate(2-) ⇌ ribose-1-arsenate + purine nucleobase  (intracellular)
   Genes: MetaCyc_GH7G_1102_MONOMER

529. RXN-14029
   a purine 2'-deoxyribonucleoside: + phosphate ⇌ purine nucleobase + 2-deoxy-alpha-D-ribose 1-phosphate(2-)  (intracellular)
   Genes: MetaCyc_GH7G_1102_MONOMER

530. MNXR37237_i, EC 2.4.2.1
   purine ribonucleoside + phosphate ⇌ alpha-D-ribose 1-phosphate(2-) + purine nucleobase  (intracellular)
   Genes: MetaCyc_GH7G_1102_MONOMER

531. MNXR24137_i, EC 3.2.2.27
   uracil + an AP(apurinic or apyrimidinic) site created by glycosylic bond cleavage ⇌ a DNA with uracil  (intracellular)
   Genes: MetaCyc_GH7G_2285_MONOMER

532. MNXR37391_i, EC 2.7.8.13
   ditrans,octacis-undecaprenyl phosphate + UDP-N-acetylmuramoyl-L-alanyl-γ-D-glutamyl-L-lysyl-D-alanine ⇌ N-acetylmuramoyl-L-alanyl-γ-D-glutamyl-L-lysyl- D-alanyl-diphosphoundecaprenol + UMP(2-)  (intracellular)
   Genes: MetaCyc_GH7G_3171_MONOMER

533. MNXR36198_i, EC 2.7.8.13
   UDP-N-acetylmuramoyl-L-alanyl-gamma-D-glutamyl-L-lysyl-D-alanyl-D-alanine(3-) + ditrans,octacis-undecaprenyl phosphate ⇌ undecaprenyldiphosphonato-N-acetylmuramoyl-L-alanyl-D-gamma-glutamyl-L-lysyl-D-alanyl-D-alanine + UMP(2-)  (intracellular)
   Genes: MetaCyc_GH7G_3171_MONOMER

534. MNXR64216_i, EC 3.6.1.45
   H2O + UDP-sugar ⇌ 2 H(+) + alpha-D-hexose 1-phosphate(2-) + UMP(2-)  (intracellular)
   Genes: MetaCyc_GH7G_2560_MONOMER

535. MNXR21182_i
   4 H2O + 2 a peptidoglycan dimer (mycobacteria) ⇌ H(+) + a peptidoglycan with D,D cross-links (mycobacteria) + 4 D-alanine zwitterion + ω, mono-trans,octa-cis-decaprenyl diphosphate  (intracellular)

536. MNXR21372_i, EC 2.4.1.-
   H(+) + ω, mono-trans,octa-cis-decaprenyl diphosphate + a peptidoglycan dimer (mycobacteria) ⇌ 2 N-acetylglucosamine--N-acetylmuramyl-(pentapeptide) pyrophosphoryl-decaprenol  (intracellular)

537. MNXR21181_i
   4 H2O + 2 a peptidoglycan dimer (mycobacteria) ⇌ H(+) + a peptidoglycan with L,D cross-links (mycobacteria) + 4 D-alanine zwitterion + ω, mono-trans,octa-cis-decaprenyl diphosphate  (intracellular)

538. MNXR62278_i, EC 3.4.16.4
   H(+) + a peptidoglycan with D,D cross-link (S. aureus) + 4 D-alanine zwitterion + Undecaprenyl diphosphate ⇌ 2 a peptidoglycan dimer (S. aureus) + 3 H2O  (intracellular)
   Genes: MetaCyc_GH7G_1768_MONOMER or MetaCyc_GH7G_3107_MONOMER or MetaCyc_GH7G_3214_MONOMER

539. MNXR62348_i, EC 3.4.16.4
   a peptidoglycan dimer (meso-diaminopimelate containing) + 2 H2O ⇌ a peptidoglycan with D,D cross-links (meso-diaminopimelate containing) + 2 D-alanine zwitterion + Undecaprenyl diphosphate  (intracellular)
   Genes: MetaCyc_GH7G_1768_MONOMER or MetaCyc_GH7G_3107_MONOMER or MetaCyc_GH7G_3214_MONOMER

540. MNXR62358_i, EC 3.4.16.4
   H(+) + a peptidoglycan with D,D cross-link (E. faecium) + 4 D-alanine zwitterion + Undecaprenyl diphosphate ⇌ 2 a peptidoglycan dimer (E. faeciums) + 3 H2O  (intracellular)
   Genes: MetaCyc_GH7G_1768_MONOMER or MetaCyc_GH7G_3107_MONOMER or MetaCyc_GH7G_3214_MONOMER

541. MNXR19851_i, EC 3.4.16.4
   D-alanine zwitterion + a N-acetylglucosamine--N-acetylmuramyl-(tetrapeptide) pyrophosphoryl-undecaprenol ⇌ a lipid II + H2O  (intracellular)
   Genes: MetaCyc_GH7G_1768_MONOMER or MetaCyc_GH7G_3107_MONOMER or MetaCyc_GH7G_3214_MONOMER

542. MNXR35070_i, EC 3.4.17.14
   D-alanine zwitterion + UDP-N-acetylmuramoyl-L-alanyl-γ-D-glutamyl-L-lysyl-D-alanine ⇌ UDP-N-acetylmuramoyl-L-alanyl-gamma-D-glutamyl-L-lysyl-D-alanyl-D-alanine(3-) + H2O  (intracellular)
   Genes: MetaCyc_GH7G_3107_MONOMER or MetaCyc_GH7G_3214_MONOMER

543. D-Ala-D-Ala dipeptidase, EC 3.4.13.22, 3.4.17.14
   H2O + D-alanyl-D-alanine ⇌ 2 D-alanine zwitterion  (intracellular)
   Genes: MetaCyc_GH7G_1988_MONOMER

544. MNXR61525_i, EC 2.4.1.129
   undecaprenyldiphosphonato-N-acetyl-(N-acetylglucosaminyl)muramoyl-L-alanyl-gamma-D-glutamyl-L-lysyl-D-alanyl-D-alanine + peptidoglycan ⇌ peptidoglycan + Undecaprenyl diphosphate  (intracellular)

545. MNXR61806_i, EC 3.4.24.32, 3.5.1.28
   H2O + peptidoglycan ⇌ N-acetylmuramate + a peptide  (intracellular)
   Genes: MetaCyc_GH7G_2002_MONOMER

546. MNXR61783_i, EC 3.4.21.83, 3.4.24.16, 3.4.24.70
   oligopeptide ⇌ a peptide  (intracellular)
   Genes: MetaCyc_GH7G_12_MONOMER or MetaCyc_GH7G_448_MONOMER or MetaCyc_GH7G_787_MONOMER or MetaCyc_GH7G_2462_MONOMER

547. MNXR61744_i, EC 3.4.11.18
   H2O + a protein with N-terminal methionine ⇌ L-methionine zwitterion + a peptide  (intracellular)
   Genes: MetaCyc_GH7G_3113_MONOMER

548. MNXR61474_i, EC 1.8.4.12
   thioredoxin + a protein-L-methionine-(R)-S-oxide ⇌ thioredoxin disulfide + H2O + L-methionine zwitterion  (intracellular)
   Genes: MetaCyc_GH7G_1132_MONOMER or MetaCyc_GH7G_1670_MONOMER or MetaCyc_GH7G_1881_MONOMER

549. MNXR63596_i, EC 1.8.4.11
   thioredoxin + a protein-L-methionine-(S)-S-oxide ⇌ thioredoxin disulfide + H2O + L-methionine zwitterion  (intracellular)
   Genes: MetaCyc_GH7G_1132_MONOMER or MetaCyc_GH7G_1670_MONOMER

550. MNXR64198_i
   thioredoxin ⇌ thioredoxin disulfide + 2 e(-)  (intracellular)

551. 2'-Deoxyribonucleoside diphosphate:oxidized-thioredoxin 2'-oxidoreductase, EC 1.17.4.1
   thioredoxin + ribonucleoside diphosphate ⇌ thioredoxin disulfide + H2O + 2'-deoxyribonucleoside diphosphate  (intracellular)
   Genes: MetaCyc_GH7G_501_MONOMER or MetaCyc_GH7G_502_MONOMER

552. MNXR61756_i, EC 3.4.14.2, 3.4.14.4, 3.4.15.1, 3.4.15.4, 3.4.15.5
   H2O + oligopeptide ⇌ a peptide + dipeptide  (intracellular)
   Genes: MetaCyc_GH7G_1304_MONOMER

553. MNXR61746_i, EC 3.4.11.4
   H2O + tripeptide ⇌ an L-amino acid + dipeptide  (intracellular)
   Genes: MetaCyc_GH7G_1615_MONOMER

554. MNXR61958_i, EC 2.3.2.2
   5-L-glutamyl amino acid + a peptide ⇌ a (5-L-glutamyl)-L-peptide + an L-amino acid  (intracellular)
   Genes: MetaCyc_GH7G_16_MONOMER or MetaCyc_GH7G_2268_MONOMER

555. MNXR61739_i, EC 3.4.11.1, 3.4.11.14, 3.4.11.16, 3.4.11.9, 3.4.16.5, 3.4.17.1, 3.4.17.18, 3.4.17.19
   H2O + a peptide ⇌ an L-amino acid + a peptide  (intracellular)
   Genes: MetaCyc_GH7G_750_MONOMER or MetaCyc_GH7G_1744_MONOMER or MetaCyc_GH7G_2169_MONOMER or MetaCyc_GH7G_2246_MONOMER or MetaCyc_GH7G_2686_MONOMER or MetaCyc_GH7G_616_MONOMER

556. MNXR61741_i, EC 3.4.11.-, 3.4.11.13, 3.4.11.22, 3.4.11.23
   H2O + protein polypeptide chain ⇌ an L-amino acid + a peptide  (intracellular)
   Genes: MetaCyc_GH7G_750_MONOMER or MetaCyc_GH7G_1744_MONOMER or MetaCyc_GH7G_2169_MONOMER or MetaCyc_GH7G_2246_MONOMER or MetaCyc_GH7G_2686_MONOMER

557. alpha-Amino-acid-ester aminoacylhydrolase, EC 3.1.1.43
   H2O + An alpha-amino acid ester ⇌ an L-amino acid + a primary alcohol  (intracellular)
   Genes: MetaCyc_GH7G_369_MONOMER

558. MNXR61891_i, EC 3.2.1.31
   acceptor beta-D-glucuronoside + H2O ⇌ a primary alcohol + D-glucuronate  (intracellular)

559. phosphate-monoester phosphohydrolase, EC 3.1.3.1, 3.1.3.2
   a primary alcohol + phosphate ⇌ phosphate monoester (0) + H2O  (intracellular)
   Genes: MetaCyc_GH7G_1296_MONOMER

560. MNXR57437_i, EC 1.11.2.3
   A + alkyl hydroperoxide ⇌ 2 a primary alcohol  (intracellular)
   Genes: MetaCyc_GH7G_1258_MONOMER

561. Carboxylic-ester hydrolase, EC 3.1.1.1
   H(+) + fatty acid anion + a primary alcohol ⇌ carboxylic ester + H2O  (intracellular)
   Genes: MetaCyc_GH7G_2785_MONOMER

562. MNXR61688_i, EC 3.2.1.139
   H2O + alpha-D-glucosiduronic acid ⇌ H(+) + a primary alcohol + D-glucuronate  (intracellular)
   Genes: MetaCyc_GH7G_250_MONOMER

563. MNXR61965_i, EC 5.3.1.12
   keto-D-fructuronate ⇌ D-glucuronate  (intracellular)
   Genes: MetaCyc_GH7G_139_MONOMER

564. MNXR62447_i, EC 3.4.24.84
   a peptide + a protein c-terminal S-farnesyl-L-cysteine ⇌ a protein S-farnesyl-L-cysteine  (intracellular)
   Genes: MetaCyc_GH7G_2943_MONOMER

565. MNXR61786_i, EC 3.4.21.89
   H2O + a peptide with a leader sequence ⇌ a leader sequence + a peptide  (intracellular)
   Genes: MetaCyc_GH7G_2919_MONOMER

566. MNXR61742_i, EC 3.4.11.15, 3.4.11.20, 3.4.11.21, 3.4.11.3, 3.4.11.6, 3.4.18.1, 3.4.21.-, 3.4.21.1, 3.4.21.10, 3.4.21.100, 3.4.21.102, 3.4.21.103, 3.4.21.106, 3.4.21.107, 3.4.21.108, 3.4.21.109, 3.4.21.112, 3.4.21.117, 3.4.21.118, 3.4.21.12, 3.4.21.19, 3.4.21.2, 3.4.21.20, 3.4.21.25, 3.4.21.26, 3.4.21.3, 3.4.21.34, 3.4.21.35, 3.4.21.36, 3.4.21.37, 3.4.21.39, 3.4.21.4, 3.4.21.48, 3.4.21.49, 3.4.21.50, 3.4.21.53, 3.4.21.57, 3.4.21.59, 3.4.21.61, 3.4.21.62, 3.4.21.63, 3.4.21.64, 3.4.21.65, 3.4.21.66, 3.4.21.67, 3.4.21.70, 3.4.21.71, 3.4.21.76, 3.4.21.78, 3.4.21.79, 3.4.21.80, 3.4.21.81, 3.4.21.82, 3.4.21.90, 3.4.21.91, 3.4.21.92, 3.4.21.93, 3.4.21.94, 3.4.21.96, 3.4.21.97, 3.4.21.99, 3.4.22.1, 3.4.22.10, 3.4.22.15, 3.4.22.16, 3.4.22.2, 3.4.22.25, 3.4.22.27, 3.4.22.3, 3.4.22.30, 3.4.22.31, 3.4.22.32, 3.4.22.33, 3.4.22.34, 3.4.22.35, 3.4.22.37, 3.4.22.38, 3.4.22.39, 3.4.22.41, 3.4.22.42, 3.4.22.43, 3.4.22.44, 3.4.22.46, 3.4.22.47, 3.4.22.48, 3.4.22.50, 3.4.22.51, 3.4.22.52, 3.4.22.6, 3.4.22.67, 3.4.22.7, 3.4.22.8, 3.4.23.1, 3.4.23.12, 3.4.23.16, 3.4.23.18, 3.4.23.19, 3.4.23.2, 3.4.23.20, 3.4.23.21, 3.4.23.22, 3.4.23.23, 3.4.23.24, 3.4.23.25, 3.4.23.26, 3.4.23.28, 3.4.23.29, 3.4.23.3, 3.4.23.30, 3.4.23.31, 3.4.23.32, 3.4.23.34, 3.4.23.40, 3.4.23.41, 3.4.23.42, 3.4.23.44, 3.4.23.47, 3.4.23.49, 3.4.23.5, 3.4.24.1, 3.4.24.11, 3.4.24.12, 3.4.24.15, 3.4.24.17, 3.4.24.18, 3.4.24.20, 3.4.24.21, 3.4.24.22, 3.4.24.23, 3.4.24.24, 3.4.24.25, 3.4.24.26, 3.4.24.27, 3.4.24.28, 3.4.24.29, 3.4.24.30, 3.4.24.31, 3.4.24.33, 3.4.24.34, 3.4.24.35, 3.4.24.36, 3.4.24.37, 3.4.24.38, 3.4.24.39, 3.4.24.40, 3.4.24.41, 3.4.24.42, 3.4.24.43, 3.4.24.44, 3.4.24.45, 3.4.24.46, 3.4.24.47, 3.4.24.48, 3.4.24.49, 3.4.24.50, 3.4.24.51, 3.4.24.52, 3.4.24.53, 3.4.24.54, 3.4.24.6, 3.4.24.60, 3.4.24.61, 3.4.24.62, 3.4.24.63, 3.4.24.65, 3.4.24.66, 3.4.24.67, 3.4.24.69, 3.4.24.72, 3.4.24.73, 3.4.24.74, 3.4.24.78, 3.4.24.81, 3.4.24.83, 3.4.24.85, 3.4.25.1, 5.3.4.1
   protein polypeptide chain ⇌ a peptide  (intracellular)
   Genes: MetaCyc_GH7G_826_MONOMER or MetaCyc_GH7G_605_MONOMER or MetaCyc_GH7G_669_MONOMER or MetaCyc_GH7G_743_MONOMER or MetaCyc_GH7G_1578_MONOMER or MetaCyc_GH7G_2578_MONOMER or MetaCyc_GH7G_12_MONOMER or MetaCyc_GH7G_448_MONOMER or MetaCyc_GH7G_1941_MONOMER

567. MNXR61757_i, EC 3.4.14.5
   H2O + polypeptide ⇌ a peptide + dipeptide  (intracellular)
   Genes: MetaCyc_GH7G_1124_MONOMER or MetaCyc_GH7G_1488_MONOMER

568. MNXR61754_i, EC 3.4.14.11
   H2O + protein polypeptide chain ⇌ a peptide + dipeptide  (intracellular)
   Genes: MetaCyc_GH7G_1488_MONOMER

569. MNXR49443_i
   dipeptide ⇌ a small peptide  (intracellular)
   Genes: MetaCyc_GH7G_231_MONOMER

570. MNXR61752_i, EC 3.4.14.1
   dipeptide ⇌ a peptide  (intracellular)
   Genes: MetaCyc_GH7G_231_MONOMER

571. MNXR61807_i, EC 3.4.24.-, 3.4.24.55, 3.4.24.76, 3.4.24.77
   H2O + protein polypeptide chain ⇌ a peptide  (intracellular)
   Genes: MetaCyc_GH7G_12_MONOMER or MetaCyc_GH7G_448_MONOMER

572. MNXR63920_i, EC 2.4.1.129
   H(+) + a peptidoglycan dimer (meso-diaminopimelate containing) + Undecaprenyl diphosphate ⇌ 2 N-acetylmuramoyl-L-alanyl-D-glutamyl-meso-2,6-diaminopimelyl-D-alanyl-D-alanine-diphosphoundecaprenyl-N-acetylglucosamine  (intracellular)
   Genes: MetaCyc_GH7G_3173_MONOMER

573. MNXR37935_i, EC 6.3.2.17
   a 5,10-methylene-tetrahydrofolate + ATP + L-glutamate ⇌ a 5,10-methylene-tetrahydrofolate + ADP + phosphate  (intracellular)
   Genes: MetaCyc_GH7G_1235_MONOMER

574. MNXR37110_i, EC 6.3.2.17
   ATP + an N10-formyl-tetrahydrofolate + L-glutamate ⇌ ADP + an N10-formyl-tetrahydrofolate + phosphate  (intracellular)
   Genes: MetaCyc_GH7G_1235_MONOMER

575. MNXR22733_i, EC 3.5.4.9
   5,10-methenyl-tetrahydropteroyl-[γ-Glu](n) + H2O ⇌ an N10-formyl-tetrahydrofolate  (intracellular)
   Genes: MetaCyc_GH7G_1373_MONOMER

576. MNXR37108_i, EC 6.3.2.17
   a tetrahydrofolate-glutamate + ATP + L-glutamate ⇌ a tetrahydrofolate-glutamate + ADP + phosphate  (intracellular)
   Genes: MetaCyc_GH7G_1235_MONOMER

577. MNXR63001_i
   L-glutamate + N-acetylglutaminylglutamine amide ⇌ L-glutamine zwitterion + N-acetylglutaminylglutamine  (intracellular)
   Genes: MetaCyc_GH7G_1851_MONOMER

578. MNXR63000_i
   H(+) + CoA + H2O + N-acetylglutaminylglutamine ⇌ acetyl-CoA(4-) + 2 L-glutamine zwitterion  (intracellular)

579. MNXR63950_i, EC 2.3.1.16, 2.3.1.n11
   CoA + 3-oxo-5,6-dehydrosuberyl-CoA ⇌ acetyl-CoA(4-) + 2,3-dehydroadipyl-CoA  (intracellular)
   Genes: MetaCyc_GH7G_2677_MONOMER

580. MNXR63951_i, EC 4.2.1.17
   H2O + 2,3-dehydroadipyl-CoA ⇌ 3-hydroxyadipyl-CoA  (intracellular)
   Genes: MetaCyc_GH7G_840_MONOMER

581. MNXR55229_i
   3 H(+) + acetyl-CoA(4-) + 3-hydroxyadipyl-CoA ⇌ CoA + 2-[(1R,6S)-1,6-dihydroxycyclohexa-2,4-dien-1-yl]acetyl-coA + 2 H2O  (intracellular)
   Genes: MetaCyc_GH7G_840_MONOMER

582. MNXR63213_i, EC 2.3.1.174
   CoA + 3-oxoadipyl-CoA(5-) ⇌ acetyl-CoA(4-) + succinyl-CoA  (intracellular)
   Genes: MetaCyc_GH7G_2677_MONOMER

583. MNXR62033_i, EC 5.4.99.2
   (R)-methylmalonyl-CoA ⇌ succinyl-CoA  (intracellular)
   Genes: MetaCyc_GH7G_1571_MONOMER or MetaCyc_GH7G_2913_MONOMER or MetaCyc_GH7G_2914_MONOMER

584. MNXR64196_i, EC 2.3.1.117
   H2O + (S)-2,3,4,5-tetrahydrodipicolinate(2-) + succinyl-CoA ⇌ CoA + L-2-succinylamino-6-oxoheptanedioate(3-)  (intracellular)
   Genes: MetaCyc_GH7G_1647_MONOMER

585. MNXR61630_i, EC 2.8.3.5
   3-oxo monocarboxylic acid + succinyl-CoA ⇌ 3-oxo-fatty acyl-CoA(4-) + succinate(2-)  (intracellular)
   Genes: MetaCyc_GH7G_632_MONOMER

586. MNXR64155_i, EC 2.8.3.5
   acetoacetate + succinyl-CoA ⇌ succinate(2-) + acetoacetyl-CoA  (intracellular)
   Genes: MetaCyc_GH7G_632_MONOMER

587. MNXR61623_i, EC 2.8.3.9
   acetoacetate + butanoyl-CoA ⇌ butyrate + acetoacetyl-CoA  (intracellular)

588. MNXR61851_i, EC 2.3.1.9
   CoA + acetoacetyl-CoA ⇌ 2 acetyl-CoA(4-)  (intracellular)
   Genes: MetaCyc_GH7G_1946_MONOMER or MetaCyc_GH7G_2676_MONOMER or MetaCyc_GH7G_2677_MONOMER

589. MNXR22346_i, EC 3.1.2.-
   H2O + 3-[(3aS,4S,5R,7aS)-5-hydroxy-7a-methyl-1-oxo-octahydro-1H-inden-4-yl]-3-oxopropanoyl-CoA ⇌ H(+) + 3-[(3aS,4S,5R,7aS)-5-hydroxy-7a-methyl-1-oxo-octahydro-1H-indene-4-carboxylate + acetyl-CoA(4-)  (intracellular)

590. MNXR22325_i, EC 2.3.1.16
   CoA + 3,22-dioxochol-4-en-24-oyl-CoA ⇌ acetyl-CoA(4-) + 3-oxo-23,24-bisnorchol-4-en-22-oyl-CoA  (intracellular)
   Genes: MetaCyc_GH7G_2677_MONOMER

591. acetyl-CoA:phosphinothricin N-acetyltransferase, EC 2.3.1.183
   H(+) + CoA + N-acetylphosphinatothricinate(2-) ⇌ acetyl-CoA(4-) + phosphinothricin(1-)  (intracellular)
   Genes: MetaCyc_GH7G_356_MONOMER

592. MNXR38010_i, EC 6.3.2.-
   ATP + alpha-N-peptidyl-L-glutamate + L-glutamate ⇌ a [protein] α-L-glu-α-L-glu + ADP + phosphate  (intracellular)
   Genes: MetaCyc_GH7G_393_MONOMER

593. MNXR2041_i, EC 6.2.1.2, 6.2.1.3
   diphosphate(3-) + AMP + octanoyl-CoA(4-) ⇌ CoA + ATP + octanoate  (intracellular)
   Genes: MetaCyc_GH7G_1169_MONOMER or MetaCyc_GH7G_2673_MONOMER

594. MNXR62672_i, EC 2.3.1.176
   CoA + 3,24-dioxocholest-4-en-26-oyl-CoA ⇌ 3-oxochol-4-en-24-oyl-CoA + propanoyl-CoA  (intracellular)
   Genes: MetaCyc_GH7G_2677_MONOMER

595. MNXR62686_i, EC 3.1.2.-
   2 H(+) + propanoyl-CoA + 3,24-dioxo-cholest-4-en-26-oate ⇌ 3-oxo-24-(isopropanoyl)-cholest-4,24-dien-26-oyl-CoA + H2O  (intracellular)

596. MNXR57496_i, EC 1.11.1.11
   H(+) + ascorbate + L-dehydroascorbate ⇌ 2 Ascorbate radical  (intracellular)

597. MNXR56782_i, EC 1.11.1.11
   2 H2O + 2 Ascorbate radical ⇌ 2 H(+) + 2 ascorbate + hydrogen peroxide  (intracellular)

598. MNXR22154_i, EC 1.11.1.11
   H(+) + 2 ascorbate + hydrogen peroxide ⇌ ascorbate + 2 H2O + L-dehydroascorbate  (intracellular)

599. MNXR22392_i
   H(+) + H2O + L-dehydroascorbate ⇌ dehydroascorbate (bicyclic form)  (intracellular)

600. MNXR22397_i
   3 H(+) + cyclic-2,3-O-oxalyl-L-threonate ⇌ dehydroascorbate (bicyclic form)  (intracellular)

601. MNXR22391_i
   H(+) + 2,3-diketogulonate ⇌ dehydroascorbate (bicyclic form)  (intracellular)

602. MNXR22393_i
   3 H(+) + L-threonate + oxalate(2-) ⇌ hydrogen peroxide + dehydroascorbate (bicyclic form)  (intracellular)

603. MNXR22341_i, EC 6.2.1.3
   diphosphate(3-) + AMP + 3-[(3aS,4S,7aS)-7a-methyl-1,5-dioxo-octahydro-1H-inden-4-yl]propanoyl-CoA ⇌ CoA + ATP + 9,17-dioxo-1,2,3,4,10,19-hexanorandrostan-5-oate  (intracellular)
   Genes: MetaCyc_GH7G_1169_MONOMER or MetaCyc_GH7G_2673_MONOMER

604. RXN66-484
   pristanate + CoA + ATP ⇌ pristanoyl-CoA + diphosphate(3-) + AMP  (intracellular)
   Genes: MetaCyc_GH7G_1169_MONOMER or MetaCyc_GH7G_2673_MONOMER

605. RXN66-480
   phytenate: C20H37O2 + ATP + CoA ⇌ phytenoyl-CoA: C41H68N7O17P3S + AMP + diphosphate(3-)  (intracellular)
   Genes: MetaCyc_GH7G_1169_MONOMER or MetaCyc_GH7G_2673_MONOMER

606. MNXR2010_i, EC 6.2.1.3
   diphosphate(3-) + AMP + oleoyl-CoA(4-) ⇌ CoA + ATP + oleate  (intracellular)
   Genes: MetaCyc_GH7G_1169_MONOMER or MetaCyc_GH7G_2673_MONOMER

607. MNXR22237_i, EC 3.1.1.1
   H2O + an all-trans-retinyl ester ⇌ oleate + all-trans-retinol  (intracellular)
   Genes: MetaCyc_GH7G_2785_MONOMER